KBase model GCF_000016525.1: Histidine metabolism
Organism: Methanobrevibacter smithii ATCC 35061
10 reactions and 12 genes.
The model file names no subsystems; reactions are grouped by the subsystem or pathway that their identifiers have in BiGG, VMH, KEGG or MetaCyc, so a group may be only a fragment of its pathway.

- 2-Oxoglutarate + L-histidinol-phosphate ⇌ L-Glutamate + imidazole acetol-phosphate in the cytosol. 5-Amino-2-oxopentanoate:2-oxoglutarate aminotransferase (EC 2.6.1.9), encoded by MSM_RS00205 and MSM_RS03930 and hisC [MSM_RS03270] and MSM_RS03050. KEGG R03243.
- ATP + PRPP → PPi + H+ + Phosphoribosyl-ATP in the cytosol. 1-(5-phospho-D-ribosyl)-ATP:diphosphate phospho-alpha-D-ribosyl-transferase (EC 2.4.2.17), encoded by hisG [MSM_RS06370]. KEGG R01071.
- H2O + Phosphoribosyl-ATP → PPi + 2 H+ + Phosphoribosyl-AMP in the cytosol. Phosphoribosyl-ATP pyrophosphohydrolase (EC 3.6.1.31), encoded by hisI [MSM_RS05975] and hisE [MSM_RS05565]. KEGG R04035.
- H2O + Phosphoribosyl-AMP ⇌ phosphoribosylformiminoaicar-phosphate in the cytosol. 1-(5-phospho-D-ribosyl)-AMP 1,6-hydrolase (EC 3.5.4.19), encoded by hisI [MSM_RS05975] and hisE [MSM_RS05565]. KEGG R04037.
- H+ + phosphoribosylformiminoaicar-phosphate ⇌ phosphoribulosylformimino-AICAR-phosphate in the cytosol. N-(5'-Phospho-D-ribosylformimino)-5-amino-1- (5''-phospho-D-ribosyl)-4-imidazolecarboxamide ketol-isomerase (EC 5.3.1.16), encoded by hisA [MSM_RS04290]. KEGG R04640.
- L-Glutamine + phosphoribulosylformimino-AICAR-phosphate → L-Glutamate + 2 H+ + D-erythro-imidazol-glycerol-phosphate + AICAR in the cytosol. Imidazole-glycerol-3-phosphate synthase (EC 2.4.2.-, 4.1.3.-, 4.3.2.10), encoded by hisH [MSM_RS05865] and hisF [MSM_RS06875]. KEGG R04558.
- D-erythro-imidazol-glycerol-phosphate → H2O + imidazole acetol-phosphate in the cytosol. D-erythro-1-(Imidazol-4-yl)glycerol 3-phosphate hydro-lyase (EC 4.2.1.19), encoded by hisB [MSM_RS06100]. KEGG R03457.
- H2O + L-histidinol-phosphate → Phosphate + L-Histidinol in the cytosol. L-Histidinol-phosphate phosphohydrolase (EC 3.1.3.15), no gene assigned. KEGG R03013.
- NAD + L-Histidinol ⇌ NADH + H+ + L-Histidinal in the cytosol. L-Histidinol:NAD+ oxidoreductase (EC 1.1.1.23), encoded by hisD [MSM_RS06255]. KEGG R03012.
- H2O + NAD + L-Histidinal → NADH + 2 H+ + L-Histidine in the cytosol. L-Histidinal:NAD+ oxidoreductase (EC 1.1.1.23), encoded by hisD [MSM_RS06255]. KEGG R01163.